Pathway: Nucleotide metabolism - Tepidibacter hydrothermalis
KEGG pathway thyr01232
Organism: Tepidibacter hydrothermalis (Prokaryotes > Bacteria > Clostridia > Tepidibacter)
The steps and any description are KEGG's general ones. This genome's genes are matched to them by orthology.
Class: Pathway map

Adenine ribonucleotide degradation, AMP => Urate (module M00958, partly present):
1) AMP => IMP. Reaction R00181. No gene is listed for this step.
2) IMP => Inosine. IMP + H2O <=> Inosine + Orthophosphate (R01126, EC 3.1.3.5). Catalysed by 5'-nucleotidase: P4S50_04995.
3) From the substrate of step 1: AMP => Adenosine. AMP + H2O <=> Adenosine + Orthophosphate (R00183, EC 3.1.3.5). Catalysed by 5'-nucleotidase: P4S50_04995.
4) Adenosine => Inosine. Adenosine + H2O <=> Inosine + Ammonia (R01560, EC 3.5.4.4). Catalysed by adenosine deaminase: add (P4S50_15675); purine-nucleoside/S-methyl-5'-thioadenosine phosphorylase / adenosine deaminase: pgeF (P4S50_12170).
5) Inosine <=> Hypoxanthine. Inosine + Orthophosphate <=> Hypoxanthine + alpha-D-Ribose 1-phosphate (R01863, EC 2.4.2.1). Catalysed by purine-nucleoside phosphorylase: P4S50_11505; purine-nucleoside phosphorylase: deoD (P4S50_11040); purine-nucleoside/S-methyl-5'-thioadenosine phosphorylase / adenosine deaminase: pgeF; purine/pyrimidine-nucleoside phosphorylase: P4S50_08760.
6) Hypoxanthine => Xanthine. Hypoxanthine + NAD+ + H2O <=> Xanthine + NADH + H+ (R01768, EC 1.17.1.4). Catalysed by xanthine dehydrogenase molybdenum-binding subunit: P4S50_13420.
7) Xanthine => Urate. Xanthine + NAD+ + H2O <=> Urate + NADH + H+ (R02103, EC 1.17.1.4). Catalysed by xanthine dehydrogenase molybdenum-binding subunit: P4S50_13420.

Guanine ribonucleotide biosynthesis, IMP => GDP,GTP (module M00050, partly present):
1) IMP => Xanthosine 5'-phosphate. IMP + NAD+ + H2O <=> Xanthosine 5'-phosphate + NADH + H+ (R01130, EC 1.1.1.205). Catalysed by IMP dehydrogenase: guaB (P4S50_16585).
2) Xanthosine 5'-phosphate => GMP. ATP + Xanthosine 5'-phosphate + Ammonia <=> AMP + Diphosphate + GMP (R01230, EC 6.3.5.2). Catalysed by GMP synthase (glutamine-hydrolysing): guaA (P4S50_16580). Alternatively: ATP + Xanthosine 5'-phosphate + L-Glutamine + H2O <=> AMP + Diphosphate + GMP + L-Glutamate (R01231, EC 6.3.5.2). Catalysed by GMP synthase (glutamine-hydrolysing): guaA.
3) GMP <=> GDP. ATP + GMP <=> ADP + GDP (R00332, EC 2.7.4.8). Catalysed by guanylate kinase: gmk (P4S50_11995).
4) GDP <=> GTP. Reaction R00330. No gene is listed for this step.

Pyrimidine deoxyribonucleotide biosynthesis, UDP => dTTP (module M00938, partly present):
1) UDP <=> dUDP. dUDP + Thioredoxin disulfide + H2O <=> Thioredoxin + UDP (R02018, EC 1.17.4.1). Catalysed by ribonucleoside-diphosphate reductase alpha chain: P4S50_05395.
2) dUDP <=> dUTP. Reaction R02331. No gene is listed for this step.
3) dUTP => dUMP. dUTP + H2O <=> dUMP + Diphosphate (R02100, EC 3.6.1.23). Catalysed by dUTP diphosphatase: P4S50_08880.
4) dUMP => dTMP. 5,10-Methylenetetrahydrofolate + dUMP + NADPH + H+ <=> Tetrahydrofolate + dTMP + NADP+ (R06613, EC 2.1.1.148). Catalysed by thymidylate synthase (FAD): thyX (P4S50_19075).
5) dTMP => dTDP. ATP + dTMP <=> ADP + dTDP (R02094, EC 2.7.4.9). Catalysed by dTMP kinase: tmk (P4S50_19565).
6) dTDP <=> dTTP. Reaction R02093. No gene is listed for this step.

Adenine ribonucleotide biosynthesis, IMP => ADP,ATP (module M00049, partly present):
1) IMP => N6-(1,2-Dicarboxyethyl)-AMP. GTP + IMP + L-Aspartate <=> GDP + Orthophosphate + N6-(1,2-Dicarboxyethyl)-AMP (R01135, EC 6.3.4.4). Catalysed by adenylosuccinate synthase: P4S50_18190.
2) N6-(1,2-Dicarboxyethyl)-AMP => AMP. N6-(1,2-Dicarboxyethyl)-AMP <=> Fumarate + AMP (R01083, EC 4.3.2.2). Catalysed by adenylosuccinate lyase: purB (P4S50_08350).
3) AMP <=> ADP. ATP + AMP <=> 2 ADP (R00127, EC 2.7.4.3). Catalysed by adenylate kinase: P4S50_19285.
4) ADP <=> ATP. Reaction R00331. No gene is listed for this step.

Pyrimidine ribonucleotide biosynthesis, UMP => UDP/UTP,CDP/CTP (module M00052, partly present):
1) UMP <=> UDP. ATP + UMP <=> ADP + UDP (R00158, EC 2.7.4.22). Catalysed by uridylate kinase: pyrH (P4S50_06430).
2) UDP <=> UTP. Reaction R00156. No gene is listed for this step.
3) UTP => CTP. ATP + UTP + Ammonia <=> ADP + Orthophosphate + CTP (R00571, EC 6.3.4.2). Catalysed by CTP synthase: P4S50_00130. Alternatively: ATP + UTP + L-Glutamine + H2O <=> ADP + Orthophosphate + CTP + L-Glutamate (R00573, EC 6.3.4.2). Catalysed by CTP synthase: P4S50_00130.
4) CTP <=> CDP. Reaction R00570. No gene is listed for this step.

Guanine ribonucleotide degradation, GMP => Urate (module M00959, partly present):
1) GMP => Guanosine. GMP + H2O <=> Guanosine + Orthophosphate (R01227, EC 3.1.3.5). Catalysed by 5'-nucleotidase: P4S50_04995.
2) Guanosine <=> Guanine. Guanosine + Orthophosphate <=> Guanine + alpha-D-Ribose 1-phosphate (R02147, EC 2.4.2.1). Catalysed by purine-nucleoside phosphorylase: P4S50_11505; purine-nucleoside phosphorylase: deoD; purine-nucleoside/S-methyl-5'-thioadenosine phosphorylase / adenosine deaminase: pgeF; purine/pyrimidine-nucleoside phosphorylase: P4S50_08760.
3) Guanine => Xanthine. Reaction R01676. No gene is listed for this step.
4) Xanthine => Urate. Reaction R02103 (P4S50_13420), as in step 7 of module M00958.

Further reactions:
* ADP => dADP. dADP + Thioredoxin disulfide + H2O <=> Thioredoxin + ADP (R02017, EC 1.17.4.1). Catalysed by ribonucleoside-diphosphate reductase alpha chain: P4S50_05395.
* GDP => dGDP. dGDP + Thioredoxin disulfide + H2O <=> GDP + Thioredoxin (R02019, EC 1.17.4.1). Catalysed by ribonucleoside-diphosphate reductase alpha chain: P4S50_05395.
* CDP => dCDP. dCDP + Thioredoxin disulfide + H2O <=> Thioredoxin + CDP (R02024, EC 1.17.4.1). Catalysed by ribonucleoside-diphosphate reductase alpha chain: P4S50_05395.
* Adenine <=> AMP. AMP + Diphosphate <=> Adenine + 5-Phospho-alpha-D-ribose 1-diphosphate (R00190, EC 2.4.2.7). Catalysed by adenine phosphoribosyltransferase: P4S50_12775.
* Adenine => Hypoxanthine. Adenine + H2O <=> Hypoxanthine + Ammonia (R01244, EC 3.5.4.2). Catalysed by adenine deaminase: ade (P4S50_12395).
* Hypoxanthine => IMP. IMP + Diphosphate <=> Hypoxanthine + 5-Phospho-alpha-D-ribose 1-diphosphate (R01132, EC 2.4.2.8). Catalysed by hypoxanthine phosphoribosyltransferase: hpt (P4S50_04025), hpt (P4S50_12505).
* Deoxyguanosine => dGMP. ATP + Deoxyguanosine <=> ADP + dGMP (R01967, EC 2.7.1.113). Catalysed by deoxyguanosine kinase: P4S50_16665.
* dGMP => Deoxyguanosine. dGMP + H2O <=> Deoxyguanosine + Orthophosphate (R01968, EC 3.1.3.5). Catalysed by 5'-nucleotidase: P4S50_04995.
* Deoxyguanosine <=> Guanine. Deoxyguanosine + Orthophosphate <=> Guanine + 2-Deoxy-D-ribose 1-phosphate (R01969, EC 2.4.2.1). Catalysed by purine-nucleoside phosphorylase: P4S50_11505; purine-nucleoside phosphorylase: deoD.
* Guanine => GMP. GMP + Diphosphate <=> Guanine + 5-Phospho-alpha-D-ribose 1-diphosphate (R01229, EC 2.4.2.22, 2.4.2.8). Catalysed by hypoxanthine phosphoribosyltransferase: hpt; xanthine phosphoribosyltransferase: P4S50_15045.
* dGMP <=> dGDP. ATP + dGMP <=> ADP + dGDP (R02090, EC 2.7.4.8). Catalysed by guanylate kinase: gmk.
* Uracil => UMP. UMP + Diphosphate <=> Uracil + 5-Phospho-alpha-D-ribose 1-diphosphate (R00966, EC 2.4.2.9). Catalysed by uracil phosphoribosyltransferase: upp (P4S50_00555); pyrimidine operon attenuation protein / uracil phosphoribosyltransferase: pyrR (P4S50_12035).
* UMP => Uridine. UMP + H2O <=> Uridine + Orthophosphate (R00963, EC 3.1.3.5). Catalysed by 5'-nucleotidase: P4S50_04995.
* Uridine => UMP. ATP + Uridine <=> ADP + UMP (R00964, EC 2.7.1.48). Catalysed by uridine kinase: udk (P4S50_11480), P4S50_14425.
* Uridine => UMP. GTP + Uridine <=> GDP + UMP (R00968, EC 2.7.1.48). Catalysed by uridine kinase: udk, P4S50_14425.
* Uridine <=> Uracil. Uridine + Orthophosphate <=> Uracil + alpha-D-Ribose 1-phosphate (R01876, EC 2.4.2.2, 2.4.2.3). Catalysed by pyrimidine-nucleoside phosphorylase: P4S50_11500; uridine phosphorylase: P4S50_13295; purine/pyrimidine-nucleoside phosphorylase: P4S50_08760.
* CMP => Cytidine. CMP + H2O <=> Cytidine + Orthophosphate (R00511, EC 3.1.3.5). Catalysed by 5'-nucleotidase: P4S50_04995.
* Cytidine => CMP. ATP + Cytidine <=> ADP + CMP (R00513, EC 2.7.1.48). Catalysed by uridine kinase: udk, P4S50_14425.
* CMP <=> CDP. ATP + CMP <=> ADP + CDP (R00512, EC 2.7.4.25). Catalysed by CMP/dCMP kinase: cmk (P4S50_08660).
* Cytidine => CMP. GTP + Cytidine <=> GDP + CMP (R00517, EC 2.7.1.48). Catalysed by uridine kinase: udk, P4S50_14425.
* Cytidine => Uridine. Cytidine + H2O <=> Uridine + Ammonia (R01878, EC 3.5.4.5). Catalysed by cytidine deaminase: P4S50_05920.
* Cytidine <=> Cytosine. Cytidine + Orthophosphate <=> Cytosine + alpha-D-Ribose 1-phosphate (R02296, EC 2.4.2.2). Catalysed by pyrimidine-nucleoside phosphorylase: P4S50_11500; purine/pyrimidine-nucleoside phosphorylase: P4S50_08760.
* dCMP => dUMP. dCMP + H2O <=> dUMP + Ammonia (R01663, EC 3.5.4.12). Catalysed by dCMP deaminase: P4S50_00570.
* dUMP => dUDP. ATP + dUMP <=> ADP + dUDP (R02098, EC 2.7.4.9). Catalysed by dTMP kinase: tmk.
* dUMP => Deoxyuridine. dUMP + H2O <=> Deoxyuridine + Orthophosphate (R02102, EC 3.1.3.5). Catalysed by 5'-nucleotidase: P4S50_04995.
* Deoxyuridine => dUMP. ATP + Deoxyuridine <=> ADP + dUMP (R02099, EC 2.7.1.21). Catalysed by thymidine kinase: P4S50_00505.
* dCMP => Deoxycytidine. dCMP + H2O <=> Deoxycytidine + Orthophosphate (R01664, EC 3.1.3.5). Catalysed by 5'-nucleotidase: P4S50_04995.
* Deoxycytidine => dCMP. ATP + Deoxycytidine <=> ADP + dCMP (R01666, EC 2.7.1.74). Catalysed by deoxyadenosine/deoxycytidine kinase: P4S50_16670.
* dCMP <=> dCDP. ATP + dCMP <=> ADP + dCDP (R01665, EC 2.7.4.25). Catalysed by CMP/dCMP kinase: cmk.
* Deoxycytidine => Deoxyuridine. Deoxycytidine + H2O <=> Deoxyuridine + Ammonia (R02485, EC 3.5.4.5). Catalysed by cytidine deaminase: P4S50_05920.
* dTMP => Thymidine. dTMP + H2O <=> Thymidine + Orthophosphate (R01569, EC 3.1.3.5). Catalysed by 5'-nucleotidase: P4S50_04995.
* Thymidine => dTMP. ATP + Thymidine <=> ADP + dTMP (R01567, EC 2.7.1.21). Catalysed by thymidine kinase: P4S50_00505.
* Thymidine <=> Thymine. Thymidine + Orthophosphate <=> Thymine + 2-Deoxy-D-ribose 1-phosphate (R01570, EC 2.4.2.2). Catalysed by pyrimidine-nucleoside phosphorylase: P4S50_11500; purine/pyrimidine-nucleoside phosphorylase: P4S50_08760.
* dTTP => dTMP. dTTP + H2O <=> dTMP + Diphosphate (R11323, EC 3.6.1.-). Catalysed by nucleoside triphosphate pyrophosphatase: P4S50_05065.
* Adenosine <=> Adenine. Adenosine + Orthophosphate <=> Adenine + alpha-D-Ribose 1-phosphate (R01561, EC 2.4.2.1). Catalysed by purine-nucleoside phosphorylase: P4S50_11505; purine-nucleoside phosphorylase: deoD; purine-nucleoside/S-methyl-5'-thioadenosine phosphorylase / adenosine deaminase: pgeF; purine/pyrimidine-nucleoside phosphorylase: P4S50_08760.
* Xanthine => Xanthosine 5'-phosphate. Xanthosine 5'-phosphate + Diphosphate <=> Xanthine + 5-Phospho-alpha-D-ribose 1-diphosphate (R02142, EC 2.4.2.22, 2.4.2.8). Catalysed by hypoxanthine phosphoribosyltransferase: hpt; xanthine phosphoribosyltransferase: P4S50_15045.
* Xanthosine 5'-phosphate => Xanthosine. Xanthosine 5'-phosphate + H2O <=> Xanthosine + Orthophosphate (R02719, EC 3.1.3.5). Catalysed by 5'-nucleotidase: P4S50_04995.
* Xanthosine <=> Xanthine. Xanthosine + Orthophosphate <=> Xanthine + alpha-D-Ribose 1-phosphate (R02297, EC 2.4.2.1). Catalysed by purine-nucleoside phosphorylase: P4S50_11505; purine-nucleoside phosphorylase: deoD; purine/pyrimidine-nucleoside phosphorylase: P4S50_08760.
* ATP => ADP. ATP + H2O <=> ADP + Orthophosphate (R00086, EC 3.6.1.15). Catalysed by nucleoside-triphosphatase: P4S50_15150.
* ATP => dATP. ATP + Formate <=> dATP + CO2 + H2O (R11634, EC 1.1.98.6). Catalysed by ribonucleoside-triphosphate reductase (formate): P4S50_17305.
* GTP => dGTP. GTP + Formate <=> dGTP + CO2 + H2O (R11633, EC 1.1.98.6). Catalysed by ribonucleoside-triphosphate reductase (formate): P4S50_17305.
* UTP => UMP. UTP + H2O <=> UMP + Diphosphate (R00662, EC 3.6.1.-). Catalysed by nucleoside triphosphate pyrophosphatase: P4S50_05065.
* UTP => dUTP. UTP + Formate <=> dUTP + CO2 + H2O (R11635, EC 1.1.98.6). Catalysed by ribonucleoside-triphosphate reductase (formate): P4S50_17305.
* CTP => CMP. CTP + H2O <=> CMP + Diphosphate (R00515, EC 3.6.1.-). Catalysed by nucleoside triphosphate pyrophosphatase: P4S50_05065.
* CTP => dCTP. CTP + Formate <=> dCTP + CO2 + H2O (R11636, EC 1.1.98.6). Catalysed by ribonucleoside-triphosphate reductase (formate): P4S50_17305.
* 2'-Deoxyinosine 5'-phosphate => Deoxyinosine. 2'-Deoxyinosine 5'-phosphate + H2O <=> Deoxyinosine + Orthophosphate (R12958, EC 3.1.3.5). Catalysed by 5'-nucleotidase: P4S50_04995.
* Deoxyinosine <=> Hypoxanthine. Deoxyinosine + Orthophosphate <=> Hypoxanthine + 2-Deoxy-D-ribose 1-phosphate (R02748, EC 2.4.2.1). Catalysed by purine-nucleoside phosphorylase: P4S50_11505; purine-nucleoside phosphorylase: deoD.
* dAMP <=> dADP. ATP + dAMP <=> ADP + dADP (R01547, EC 2.7.4.3). Catalysed by adenylate kinase: P4S50_19285.
* dAMP => Deoxyadenosine. dAMP + H2O <=> Deoxyadenosine + Orthophosphate (R02088, EC 3.1.3.5). Catalysed by 5'-nucleotidase: P4S50_04995.
* Deoxyadenosine => dAMP. ATP + Deoxyadenosine <=> ADP + dAMP (R02089, EC 2.7.1.76). Catalysed by deoxyadenosine/deoxycytidine kinase: P4S50_16670.
* Deoxyadenosine => Deoxyinosine. Deoxyadenosine + H2O <=> Deoxyinosine + Ammonia (R02556, EC 3.5.4.4). Catalysed by adenosine deaminase: add.
* Deoxyadenosine <=> Adenine. Deoxyadenosine + Orthophosphate <=> Adenine + 2-Deoxy-D-ribose 1-phosphate (R02557, EC 2.4.2.1). Catalysed by purine-nucleoside phosphorylase: P4S50_11505; purine-nucleoside phosphorylase: deoD.
